One subsystem of Path2Models BMID000000141906, a genome-scale metabolic model of Aggregatibacter actinomycetemcomitans serotype C (strain D11S-1): 36 reactions and 54 genes.
The model assigns no subsystems; reactions are grouped by the KEGG pathway of their KEGG reaction, so a group may be only a fragment of its pathway. Arrows are two-way because the pipeline did not curate directions.

1. Acetyl-CoA:acetyl-CoA C-acetyltransferase, EC 2.3.1.16, 2.3.1.9
   CoA + acetoacetyl-CoA(4-) ⇌ 2 acetyl-CoA(4-)  (intracellular)
   Genes: D11S_0080
   KEGG R00238

2. acetyl-CoA:enzyme N6-(dihydrolipoyl)lysine S-acetyltransferase, EC 2.3.1.12
   dihydrolipoylprotein + acetyl-CoA(4-) ⇌ CoA + [Dihydrolipoyllysine-residue acetyltransferase] S-acetyldihydrolipoyllysine  (intracellular)
   Genes: D11S_1237 or D11S_1236 or D11S_1238
   KEGG R02569

3. R03270, EC 1.2.4.1
   H(+) + [Dihydrolipoyllysine-residue acetyltransferase] S-acetyldihydrolipoyllysine + Thiamine diphosphate ⇌ 2-Hydroxyethyl-ThPP + Enzyme N6-(lipoyl)lysine  (intracellular)
   Genes: D11S_1236 or D11S_1237 or D11S_1238
   KEGG R03270

4. pyruvate:thiamin diphosphate acetaldehydetransferase (decarboxylating), EC 1.2.4.1, 2.2.1.6, 4.1.1.1
   H(+) + H(+) + pyruvate + Thiamine diphosphate ⇌ CO(2) + 2-Hydroxyethyl-ThPP  (intracellular)
   Genes: D11S_1236 or D11S_0362 or D11S_1237 or D11S_1238 or MetaCyc_GJBF_1235_MONOMER
   KEGG R00014

5. ATP:oxaloacetate carboxy-lyase (transphosphorylating;phosphoenolpyruvate-forming), EC 4.1.1.49
   CO(2) + ADP + phosphoenolpyruvate ⇌ ATP + oxaloacetate  (intracellular)
   Genes: D11S_0689 or MetaCyc_GJBF_689_MONOMER or MetaCyc_GJBF_1043_MONOMER
   KEGG R00341

6. (S)-malate:NAD+ oxidoreductase, EC 1.1.1.299, 1.1.1.37, 1.1.1.38
   H(+) + NADH(2-) + oxaloacetate ⇌ NAD(+) + (S)-malate  (intracellular)
   Genes: D11S_1114
   KEGG R00342

7. (S)-malate hydro-lyase (fumarate-forming), EC 4.2.1.2
   H2O + fumarate(2-) ⇌ (S)-malate  (intracellular)
   Genes: D11S_1061 or MetaCyc_GJBF_1060_MONOMER or MetaCyc_GJBF_1336_MONOMER
   KEGG R01082

8. (S)-malate:NAD+ oxidoreductase (decarboxylating), EC 1.1.1.38, 1.1.1.39, 1.1.1.40, 4.1.1.3
   NAD(+) + (S)-malate ⇌ NADH(2-) + CO(2) + pyruvate  (intracellular)
   Genes: D11S_1980 or D11S_2005 or MetaCyc_GJBF_1113_MONOMER or MetaCyc_GJBF_1977_MONOMER or MetaCyc_GJBF_2002_MONOMER
   KEGG R00214

9. oxaloacetate carboxy-lyase (pyruvate-forming), EC 1.1.1.38, 1.1.1.40, 4.1.1.-, 4.1.1.3
   H(+) + oxaloacetate ⇌ CO(2) + pyruvate  (intracellular)
   Genes: D11S_1379 or D11S_1380 or D11S_1381 or MetaCyc_GJBF_1378_MONOMER or MetaCyc_GJBF_1379_MONOMER or MetaCyc_GJBF_1380_MONOMER
   KEGG R00217, R00219

10. (S)-Malate:NADP+ oxidoreductase(oxaloacetate-decarboxylating), EC 1.1.1.38, 1.1.1.39, 1.1.1.40, 4.1.1.3
   CO(2) + pyruvate + NADPH ⇌ NADP(+) + (S)-malate  (intracellular)
   Genes: D11S_2005 or MetaCyc_GJBF_1113_MONOMER or MetaCyc_GJBF_1977_MONOMER or MetaCyc_GJBF_2002_MONOMER
   KEGG R00216

11. (S)-Lactate:oxaloacetate oxidoreductase, EC 1.1.99.7
   pyruvate + (S)-malate ⇌ (S)-lactate + oxaloacetate  (intracellular)
   Genes: D11S_1786
   KEGG R01447

12. (S)-Lactate:ferricytochrome-c 2-oxidoreductase, EC 1.1.2.3
   2 H(+) + pyruvate + 2 ferrocytochrome c ⇌ (S)-lactate + 2 ferricytochrome c  (intracellular)
   Genes: D11S_1786
   KEGG R00196

13. (S)-Lactate:NAD+ oxidoreductase, EC 1.1.1.27
   H(+) + NADH(2-) + pyruvate ⇌ (S)-lactate + NAD(+)  (intracellular)
   Genes: D11S_1786 or MetaCyc_GJBF_1783_MONOMER
   KEGG R00703

14. (S)-lactaldehyde:NAD+ oxidoreductase, EC 1.2.1.-, 1.2.1.21, 1.2.1.22
   H2O + (S)-lactaldehyde + NAD(+) ⇌ 2 H(+) + NADH(2-) + (S)-lactate  (intracellular)
   KEGG R01446

15. enzyme N6-(dihydrolipoyl)lysine:NAD+ oxidoreductase, EC 1.8.1.4
   H(+) + NADH(2-) + Enzyme N6-(lipoyl)lysine ⇌ dihydrolipoylprotein + NAD(+)  (intracellular)
   Genes: D11S_1238 or D11S_1753 or D11S_1754 or D11S_1236 or D11S_1237
   KEGG R07618

16. acetaldehyde:NAD+ oxidoreductase (CoA-acetylating), EC 1.2.1.10
   H(+) + NADH(2-) + acetyl-CoA(4-) ⇌ CoA + acetaldehyde + NAD(+)  (intracellular)
   Genes: D11S_1811 or MetaCyc_GJBF_1808_MONOMER
   KEGG R00228

17. (R)-Lactate:NAD+ oxidoreductase, EC 1.1.1.28
   H(+) + NADH(2-) + pyruvate ⇌ (R)-lactate + NAD(+)  (intracellular)
   Genes: D11S_1899 or MetaCyc_GJBF_1896_MONOMER
   KEGG R00704

18. (R)-S-Lactoylglutathione hydrolase, EC 3.1.2.6
   H(+) + (R)-lactate + glutathione ⇌ (R)-S-lactoylglutathionate(1-) + H2O  (intracellular)
   Genes: D11S_1165 or MetaCyc_GJBF_1164_MONOMER
   KEGG R01736

19. (R)-S-Lactoylglutathione methylglyoxal-lyase (isomerizing), EC 4.4.1.5
   methylglyoxal + glutathione ⇌ (R)-S-lactoylglutathionate(1-)  (intracellular)
   Genes: D11S_1865 or MetaCyc_GJBF_1862_MONOMER
   KEGG R02530

20. phosphate:oxaloacetate carboxy-lyase (adding phosphate;phosphoenolpyruvate-forming), EC 4.1.1.31
   H(+) + oxaloacetate + phosphate ⇌ CO(2) + H2O + phosphoenolpyruvate  (intracellular)
   Genes: D11S_0689
   KEGG R00345

21. pyruvate:ferredoxin 2-oxidoreductase (CoA-acetylating), EC 1.2.7.-, 1.2.7.1
   H(+) + CO(2) + reduced ferredoxin + acetyl-CoA(4-) ⇌ CoA + oxidized ferredoxin + pyruvate  (intracellular)
   Genes: D11S_1236 or D11S_1237 or D11S_1238 or D11S_1949
   KEGG R01196

22. ATP:pyruvate 2-O-phosphotransferase, EC 2.7.1.40
   pyruvate + ATP ⇌ H(+) + ADP + phosphoenolpyruvate  (intracellular)
   Genes: D11S_1390 or D11S_0868 or MetaCyc_GJBF_1389_MONOMER
   KEGG R00200

23. NTP:pyruvate O2-phosphotransferase, EC 2.7.1.40
   pyruvate + ribonucleoside triphosphate ⇌ ribonucleoside diphosphate + phosphoenolpyruvate  (intracellular)
   Genes: D11S_1390
   KEGG R02320

24. GTP:oxaloacetate carboxy-lyase (adding GTP;phosphoenolpyruvate-forming), EC 4.1.1.32
   H(+) + oxaloacetate + GTP ⇌ CO(2) + GDP(2-) + phosphoenolpyruvate  (intracellular)
   Genes: D11S_0689 or MetaCyc_GJBF_689_MONOMER or MetaCyc_GJBF_1043_MONOMER
   KEGG R00431

25. ITP:oxaloacetate carboxy-lyase (adding ITP; phosphoenolpyruvate-forming), EC 4.1.1.32, 4.1.1.49
   H(+) + CO(2) + phosphoenolpyruvate + IDP ⇌ ITP(3-) + oxaloacetate  (intracellular)
   Genes: D11S_0689
   KEGG R00726

26. Pyruvate:carbon-dioxide ligase (ADP-forming), EC 6.4.1.1
   pyruvate + ATP + bicarbonate ⇌ H(+) + oxaloacetate + ADP + phosphate  (intracellular)
   Genes: D11S_1379 or D11S_1380 or D11S_1381
   KEGG R00344

27. (S)-malate:NADP+ oxidoreductase, EC 1.1.1.299, 1.1.1.82
   H(+) + oxaloacetate + NADPH ⇌ NADP(+) + (S)-malate  (intracellular)
   Genes: D11S_1114 or MetaCyc_GJBF_1113_MONOMER or MetaCyc_GJBF_1977_MONOMER
   KEGG R00343

28. diphosphate:oxaloacetate carboxy-lyase (transphosphorylating;phosphoenolpyruvate-forming), EC 4.1.1.38
   CO(2) + phosphoenolpyruvate + phosphate ⇌ diphosphate(3-) + oxaloacetate  (intracellular)
   Genes: MetaCyc_GJBF_689_MONOMER or MetaCyc_GJBF_1043_MONOMER
   KEGG R00346

29. diphosphate:acetate phosphotransferase, EC 2.7.2.12
   acetyl phosphate(2-) + phosphate ⇌ diphosphate(3-) + acetate  (intracellular)
   Genes: D11S_1228
   KEGG R00320

30. ATP:acetate phosphotransferase, EC 2.7.2.1, 2.7.2.15
   acetyl phosphate(2-) + ADP ⇌ acetate + ATP  (intracellular)
   Genes: D11S_1228 or MetaCyc_GJBF_1227_MONOMER
   KEGG R00315

31. Acetyl phosphate phosphohydrolase, EC 3.6.1.7
   H2O + acetyl phosphate(2-) ⇌ H(+) + acetate + phosphate  (intracellular)
   Genes: D11S_1645
   KEGG R00317

32. ATP:pyruvate,water phosphotransferase, EC 2.7.9.2
   H2O + pyruvate + ATP ⇌ 2 H(+) + AMP + phosphoenolpyruvate + phosphate  (intracellular)
   Genes: D11S_1390
   KEGG R00199

33. Acetyl-CoA:formate C-acetyltransferase, EC 1.97.1.4, 2.3.1.54
   CoA + pyruvate ⇌ acetyl-CoA(4-) + formate  (intracellular)
   Genes: D11S_1949 or D11S_1236 or D11S_1237 or D11S_1238 or MetaCyc_GJBF_1946_MONOMER
   KEGG R00212

34. acetyl-CoA:phosphate acetyltransferase, EC 2.3.1.8
   CoA + acetyl phosphate(2-) ⇌ acetyl-CoA(4-) + phosphate  (intracellular)
   Genes: D11S_1227 or MetaCyc_GJBF_1226_MONOMER
   KEGG R00230

35. Acetyl-CoA:carbon-dioxide ligase (ADP-forming), EC 6.4.1.2
   H(+) + malonyl-CoA(5-) + ADP + phosphate ⇌ acetyl-CoA(4-) + ATP + bicarbonate  (intracellular)
   Genes: D11S_1181 or D11S_1289 or D11S_2089 or D11S_2090
   KEGG R00742

36. Succinate:ubiquinone oxidoreductase, EC 1.3.5.1
   succinate(2-) + Ubiquinone ⇌ Ubiquinol + fumarate(2-)  (intracellular)
   Genes: D11S_0809 or D11S_0810 or D11S_0811 or D11S_0812
   KEGG R02164

Subsystem: Pyruvate metabolism